Cardiolipin Biosynthesis CL(14:1(9Z)/18:0/20:4(8Z,11Z,14Z,17Z)/22:1(13Z)) (SMP0097440, PW098463)

Organism: Drosophila melanogaster
Category: Metabolite Pathway / Metabolic

Steps:
1. NADH + Dihydroxyacetone phosphate + Hydrogen Ion => NAD + Glycerol 3-phosphate; enzyme: Glycerol-3-phosphate dehydrogenase [NAD(+)], cytoplasmic (Gpdh)
2. Myristoleoyl-CoA + Glycerol 3-phosphate => Coenzyme A + LPA(14:1(9Z)/0:0); enzyme: BcDNA.GH07066 (mino)
3. Stearoyl-CoA + LPA(14:1(9Z)/0:0) => Coenzyme A + PA(14:1(9Z)/18:0); enzyme: 1-acyl-sn-glycerol-3-phosphate acyltransferase (Agpat1)
4. Transport: PA(14:1(9Z)/18:0) [Mitochondrial Outer Membrane] => PA(14:1(9Z)/18:0) [Mitochondrial Inner Membrane]
5. Cytidine triphosphate + PA(14:1(9Z)/18:0) => CDP-DG(14:1(9Z)/18:0) + Pyrophosphate; enzyme: Phosphatidate cytidylyltransferase (CdsA-RA); EC 2.7.7.41
6. CDP-DG(14:1(9Z)/18:0) + Glycerol 3-phosphate => Cytidine monophosphate + PGP(14:1(9Z)/18:0); enzyme: CDP-diacylglycerol--glycerol-3-phosphate 3-phosphatidyltransferase (PL D); EC 2.7.8.5
7. PGP(14:1(9Z)/18:0) + Water => PG(14:1(9Z)/18:0) + Phosphate; enzyme: Phosphatidylglycerophosphatase and protein-tyrosine phosphatase 1 (PTPMT1)
8. PG(14:1(9Z)/18:0) + CDP-DG(20:4(8Z,11Z,14Z,17Z)/22:1(13Z)) => Cytidine monophosphate + CL(14:1(9Z)/18:0/20:4(8Z,11Z,14Z,17Z)/22:1(13Z)); enzyme: Probable cardiolipin synthase (CMP-forming) (CLS)

Linked pathways:
Glycolysis via Dihydroxyacetone phosphate

Proteins:
Phosphatidate cytidylyltransferase (CdsA-RA, B6IDT4); BcDNA.GH07066 (mino, Q9Y137); 1-acyl-sn-glycerol-3-phosphate acyltransferase (Agpat1, Q9VYJ4); Glycerol-3-phosphate dehydrogenase [NAD(+)], cytoplasmic (Gpdh, Q9VML0); CDP-diacylglycerol--glycerol-3-phosphate 3-phosphatidyltransferase (PL D, Q9VE36); Phosphatidylglycerophosphatase and protein-tyrosine phosphatase 1 (PTPMT1, Q9VCI6); Probable cardiolipin synthase (CMP-forming) (CLS, Q9VBN4)

Metabolites:
CDP-DG(14:1(9Z)/18:0); CDP-DG(20:4(8Z,11Z,14Z,17Z)/22:1(13Z)); CL(14:1(9Z)/18:0/20:4(8Z,11Z,14Z,17Z)/22:1(13Z)); Coenzyme A; Cytidine monophosphate; Cytidine triphosphate; Dihydroxyacetone phosphate; Glycerol 3-phosphate; Hydrogen Ion; LPA(14:1(9Z)/0:0); Myristoleoyl-CoA; NAD; NADH; PA(14:1(9Z)/18:0); PG(14:1(9Z)/18:0); PGP(14:1(9Z)/18:0); Phosphate; Pyrophosphate; Stearoyl-CoA; Water

Description:
Cardiolipin (CL) is an important component of the inner mitochondrial membrane where it constitutes about 20% of the total lipid composition. It is essential for the optimal function of numerous enzymes that are involved in mitochondrial energy metabolism (Wikipedia). Cardiolipin biosynthesis occurs mainly in the mitochondria, but there also exists an alternative synthesis route for CDP-diacylglycerol that takes place in the endoplasmic reticulum. This second route may supplement this pathway. All membrane-localized enzymes are coloured dark green in the image. First, dihydroxyacetone phosphate (or glycerone phosphate) from glycolysis is used by the cytosolic enzyme glycerol-3-phosphate dehydrogenase [NAD(+)] to synthesize sn-glycerol 3-phosphate. Second, the mitochondrial outer membrane enzyme glycerol-3-phosphate acyltransferase esterifies an acyl-group to the sn-1 position of sn-glycerol 3-phosphate to form 1-acyl-sn-glycerol 3-phosphate (lysophosphatidic acid or LPA). Third, the enzyme 1-acyl-sn-glycerol-3-phosphate acyltransferase converts LPA into phosphatidic acid (PA or 1,2-diacyl-sn-glycerol 3-phosphate) by esterifying an acyl-group to the sn-2 position of the glycerol backbone. PA is then transferred to the inner mitochondrial membrane to continue cardiolipin synthesis. Fourth, magnesium-dependent phosphatidate cytidylyltransferase catalyzes the conversion of PA into CDP-diacylglycerol. Fifth, CDP-diacylglycerol--glycerol-3-phosphate 3-phosphatidyltransferase synthesizes phosphatidylglycerophosphate (PGP). Sixth, phosphatidylglycerophosphatase and protein-tyrosine phosphatase dephosphorylates PGP to form phosphatidylglycerol (PG). Last, cardiolipin synthase catalyzes the synthesis of cardiolipin by transferring a phosphatidyl group from a second CDP-diacylglycerol to PG. It requires a divalent metal cation cofactor.

References:
PMID 21676256, PMID 22409430, PMID 21985965, PMID 10731132, PMID 12537568, PMID 12537572